One subsystem of SRR9275332.asm1 (Gibbons-Lab/2021_microbiome_course_data), a genome-scale metabolic model of an organism or community that the file does not name: 206 reactions and 94 genes (part 2 of 2).
The model file names no subsystems; reactions are grouped by the subsystem or pathway that their identifiers have in BiGG, VMH, KEGG or MetaCyc, so a group may be only a fragment of its pathway.

- H+ [periplasm] + S-Methyl-L-methionine [periplasm] => H+ [cytosol] + S-Methyl-L-methionine [cytosol]. S-methylmethionine permease (periplasm), encoded by k141_15_11.
- Potassium [cytosol] + Ammonium [periplasm] => Potassium [periplasm] + Ammonium [cytosol]. Ammonium transport out via K+ antiport (periplasm), encoded by k141_46_66.
- ATP [cytosol] + H2O [cytosol] + Nitrate [periplasm] => ADP [cytosol] + H+ [cytosol] + Nitrate [cytosol] + Phosphate [cytosol]. Nitrate transport via ABC system (periplasm) (EC 3.6.3.26), encoded by k141_31_14 or (k141_31_14 and k141_4_9).
- ATP [cytosol] + H2O [cytosol] + Ornithine [periplasm] => ADP [cytosol] + H+ [cytosol] + Ornithine [cytosol] + Phosphate [cytosol]. Ornithine transport via ABC system (periplasm) (EC 3.6.3.21), encoded by k141_37_161 or (k141_37_161 and k141_43_4) or (k141_37_161 and k141_43_4 and k141_43_5) or (k141_24_106 and k141_24_50 and k141_24_53 and k141_43_4).
- ATP [cytosol] + H2O [cytosol] + 1,2-didodecanoyl-sn-glycerol 3-phosphate [cytosol] => ADP [cytosol] + H+ [cytosol] + 1,2-didodecanoyl-sn-glycerol 3-phosphate [periplasm] + Phosphate [cytosol]. Phosphatidate transport via ABC system (n-C12:0, periplasm), encoded by k141_1_42.
- ATP [cytosol] + H2O [cytosol] + 1,2-ditetradecanoyl-sn-glycerol 3-phosphate [cytosol] => ADP [cytosol] + H+ [cytosol] + 1,2-ditetradecanoyl-sn-glycerol 3-phosphate [periplasm] + Phosphate [cytosol]. Phosphatidate transport via ABC system (n-C14:0, periplasm), encoded by k141_1_42.
- ATP [cytosol] + H2O [cytosol] + 1,2-ditetradec-7-enoyl-sn-glycerol 3-phosphate [cytosol] => ADP [cytosol] + H+ [cytosol] + 1,2-ditetradec-7-enoyl-sn-glycerol 3-phosphate [periplasm] + Phosphate [cytosol]. Phosphatidate transport via ABC system (n-C14:1, periplasm), encoded by k141_1_42.
- ATP [cytosol] + H2O [cytosol] + 1,2-dihexadecanoyl-sn-glycerol 3-phosphate [cytosol] => ADP [cytosol] + H+ [cytosol] + 1,2-dihexadecanoyl-sn-glycerol 3-phosphate [periplasm] + Phosphate [cytosol]. Phosphatidate transport via ABC system (n-C16:0, periplasm), encoded by k141_1_42.
- ATP [cytosol] + H2O [cytosol] + 1,2-dihexadec-9-enoyl-sn-glycerol 3-phosphate [cytosol] => ADP [cytosol] + H+ [cytosol] + 1,2-dihexadec-9-enoyl-sn-glycerol 3-phosphate [periplasm] + Phosphate [cytosol]. Phosphatidate transport via ABC system (n-C16:1, periplasm), encoded by k141_1_42.
- ATP [cytosol] + H2O [cytosol] + 1,2-dioctadecanoyl-sn-glycerol 3-phosphate [cytosol] => ADP [cytosol] + H+ [cytosol] + 1,2-dioctadecanoyl-sn-glycerol 3-phosphate [periplasm] + Phosphate [cytosol]. Phosphatidate transport via ABC system (n-C18:0, periplasm), encoded by k141_1_42.
- ATP [cytosol] + H2O [cytosol] + 1,2-dioctadec-11-enoyl-sn-glycerol 3-phosphate [cytosol] => ADP [cytosol] + H+ [cytosol] + 1,2-dioctadec-11-enoyl-sn-glycerol 3-phosphate [periplasm] + Phosphate [cytosol]. Phosphatidate transport via ABC system (n-C18:1, periplasm), encoded by k141_1_42.
- ATP [cytosol] + H2O [cytosol] + Phosphatidylethanolamine (didodecanoyl, n-C12:0) [cytosol] => ADP [cytosol] + H+ [cytosol] + Phosphatidylethanolamine (didodecanoyl, n-C12:0) [periplasm] + Phosphate [cytosol]. Phosphatidylethanolamine transport via ABC system (n-C12:0, periplasm), encoded by k141_1_42.
- ATP [cytosol] + H2O [cytosol] + Phosphatidylethanolamine (ditetradecanoyl, n-C14:0) [cytosol] => ADP [cytosol] + H+ [cytosol] + Phosphatidylethanolamine (ditetradecanoyl, n-C14:0) [periplasm] + Phosphate [cytosol]. Phosphatidylethanolamine transport via ABC system (n-C14:0, periplasm), encoded by k141_1_42.
- ATP [cytosol] + H2O [cytosol] + Phosphatidylethanolamine (ditetradec-7-enoyl, n-C14:1) [cytosol] => ADP [cytosol] + H+ [cytosol] + Phosphatidylethanolamine (ditetradec-7-enoyl, n-C14:1) [periplasm] + Phosphate [cytosol]. Phosphatidylethanolamine transport via ABC system (n-C14:1, periplasm), encoded by k141_1_42.
- ATP [cytosol] + H2O [cytosol] + Phosphatidylethanolamine (dihexadecanoyl, n-C16:0) [cytosol] => ADP [cytosol] + H+ [cytosol] + Phosphatidylethanolamine (dihexadecanoyl, n-C16:0) [periplasm] + Phosphate [cytosol]. Phosphatidylethanolamine transport via ABC system (n-C16:0, periplasm), encoded by k141_1_42.
- ATP [cytosol] + H2O [cytosol] + Phosphatidylethanolamine (dihexadec-9enoyl, n-C16:1) [cytosol] => ADP [cytosol] + H+ [cytosol] + Phosphatidylethanolamine (dihexadec-9enoyl, n-C16:1) [periplasm] + Phosphate [cytosol]. Phosphatidylethanolamine transport via ABC system (n-C16:1, periplasm), encoded by k141_1_42.
- ATP [cytosol] + H2O [cytosol] + Phosphatidylethanolamine (dioctadecanoyl, n-C18:0) [cytosol] => ADP [cytosol] + H+ [cytosol] + Phosphatidylethanolamine (dioctadecanoyl, n-C18:0) [periplasm] + Phosphate [cytosol]. Phosphatidylethanolamine transport via ABC system (n-C18:0, periplasm), encoded by k141_1_42.
- ATP [cytosol] + H2O [cytosol] + Phosphatidylethanolamine (dioctadec-11-enoyl, n-C18:1) [cytosol] => ADP [cytosol] + H+ [cytosol] + Phosphatidylethanolamine (dioctadec-11-enoyl, n-C18:1) [periplasm] + Phosphate [cytosol]. Phosphatidylethanolamine transport via ABC system (n-C18:1, periplasm), encoded by k141_1_42.
- ATP [cytosol] + H2O [cytosol] + Phosphatidylglycerol (didodecanoyl, n-C12:0) [cytosol] => ADP [cytosol] + H+ [cytosol] + Phosphatidylglycerol (didodecanoyl, n-C12:0) [periplasm] + Phosphate [cytosol]. Phosphatidylglycerol transport via ABC system (n-C12:0, periplasm), encoded by k141_1_42.
- ATP [cytosol] + H2O [cytosol] + Phosphatidylglycerol (ditetradecanoyl, n-C14:0) [cytosol] => ADP [cytosol] + H+ [cytosol] + Phosphatidylglycerol (ditetradecanoyl, n-C14:0) [periplasm] + Phosphate [cytosol]. Phosphatidylglycerol transport via ABC system (n-C14:0, periplasm), encoded by k141_1_42.
- ATP [cytosol] + H2O [cytosol] + Phosphatidylglycerol (ditetradec-7-enoyl, n-C14:1) [cytosol] => ADP [cytosol] + H+ [cytosol] + Phosphatidylglycerol (ditetradec-7-enoyl, n-C14:1) [periplasm] + Phosphate [cytosol]. Phosphatidylglycerol transport via ABC system (n-C14:1, periplasm), encoded by k141_1_42.
- ATP [cytosol] + H2O [cytosol] + Phosphatidylglycerol (dihexadecanoyl, n-C16:0) [cytosol] => ADP [cytosol] + H+ [cytosol] + Phosphatidylglycerol (dihexadecanoyl, n-C16:0) [periplasm] + Phosphate [cytosol]. Phosphatidylglycerol transport via ABC system (n-C16:0, periplasm), encoded by k141_1_42.
- ATP [cytosol] + H2O [cytosol] + Phosphatidylglycerol (dihexadec-9-enoyl, n-C16:1) [cytosol] => ADP [cytosol] + H+ [cytosol] + Phosphatidylglycerol (dihexadec-9-enoyl, n-C16:1) [periplasm] + Phosphate [cytosol]. Phosphatidylglycerol transport via ABC system (n-C16:1, periplasm), encoded by k141_1_42.
- ATP [cytosol] + H2O [cytosol] + Phosphatidylglycerol (dioctadecanoyl, n-C18:0) [cytosol] => ADP [cytosol] + H+ [cytosol] + Phosphatidylglycerol (dioctadecanoyl, n-C18:0) [periplasm] + Phosphate [cytosol]. Phosphatidylglycerol transport via ABC system (n-C18:0, periplasm), encoded by k141_1_42.
- ATP [cytosol] + H2O [cytosol] + Phosphatidylglycerol (dioctadec-11-enoyl, n-C18:1) [cytosol] => ADP [cytosol] + H+ [cytosol] + Phosphatidylglycerol (dioctadec-11-enoyl, n-C18:1) [periplasm] + Phosphate [cytosol]. Phosphatidylglycerol transport via ABC system (n-C18:1, periplasm), encoded by k141_1_42.
- ATP [cytosol] + H2O [cytosol] + Phosphatidylglycerophosphate (didodecanoyl, n-C12:0) [cytosol] => ADP [cytosol] + H+ [cytosol] + Phosphatidylglycerophosphate (didodecanoyl, n-C12:0) [periplasm] + Phosphate [cytosol]. Phosphatidylglycerophosphate transport via ABC system (n-C12:0, periplasm), encoded by k141_1_42.
- ATP [cytosol] + H2O [cytosol] + Phosphatidylglycerophosphate (ditetradecanoyl, n-C14:0) [cytosol] => ADP [cytosol] + H+ [cytosol] + Phosphatidylglycerophosphate (ditetradecanoyl, n-C14:0) [periplasm] + Phosphate [cytosol]. Phosphatidylglycerophosphate transport via ABC system (n-C14:0, periplasm), encoded by k141_1_42.
- ATP [cytosol] + H2O [cytosol] + Phosphatidylglycerophosphate (ditetradec-7-enoyl, n-C14:1) [cytosol] => ADP [cytosol] + H+ [cytosol] + Phosphatidylglycerophosphate (ditetradec-7-enoyl, n-C14:1) [periplasm] + Phosphate [cytosol]. Phosphatidylglycerophosphate transport via ABC system (n-C14:1, periplasm), encoded by k141_1_42.
- ATP [cytosol] + H2O [cytosol] + Phosphatidylglycerophosphate (dihexadecanoyl, n-C16:0) [cytosol] => ADP [cytosol] + H+ [cytosol] + Phosphatidylglycerophosphate (dihexadecanoyl, n-C16:0) [periplasm] + Phosphate [cytosol]. Phosphatidylglycerophosphate transport via ABC system (n-C16:0, periplasm), encoded by k141_1_42.
- ATP [cytosol] + H2O [cytosol] + Phosphatidylglycerophosphate (dihexadec-9-enoyl, n-C16:1) [cytosol] => ADP [cytosol] + H+ [cytosol] + Phosphatidylglycerophosphate (dihexadec-9-enoyl, n-C16:1) [periplasm] + Phosphate [cytosol]. Phosphatidylglycerophosphate transport via ABC system (n-C16:1, periplasm), encoded by k141_1_42.
- ATP [cytosol] + H2O [cytosol] + Phosphatidylglycerophosphate (dioctadecanoyl, n-C18:0) [cytosol] => ADP [cytosol] + H+ [cytosol] + Phosphatidylglycerophosphate (dioctadecanoyl, n-C18:0) [periplasm] + Phosphate [cytosol]. Phosphatidylglycerophosphate transport via ABC system (n-C18:0, periplasm), encoded by k141_1_42.
- ATP [cytosol] + H2O [cytosol] + Phosphatidylglycerophosphate (dioctadec-11-enoyl, n-C18:1) [cytosol] => ADP [cytosol] + H+ [cytosol] + Phosphatidylglycerophosphate (dioctadec-11-enoyl, n-C18:1) [periplasm] + Phosphate [cytosol]. Phosphatidylglycerophosphate transport via ABC system (n-C18:1, periplasm), encoded by k141_1_42.
- H+ [periplasm] + L-Phenylalanine [periplasm] => H+ [cytosol] + L-Phenylalanine [cytosol]. L-phenylalanine reversible transport via proton symport (periplasm), encoded by k141_1_18.
- Sodium [periplasm] + Propionate (n-C3:0) [periplasm] => Sodium [cytosol] + Propionate (n-C3:0) [cytosol]. Na+/Propionate symporter (periplasm), encoded by k141_46_211.
- ATP [cytosol] + H2O [cytosol] + L-Proline [periplasm] => ADP [cytosol] + H+ [cytosol] + Phosphate [cytosol] + L-Proline [cytosol]. L-proline transport via ABC system (periplasm), encoded by k141_1_10 or k141_37_177 or (k141_24_107 and k141_24_109 and k141_24_52) or (k141_46_152 and k141_46_154 and k141_46_155 and k141_46_156 and k141_46_157).
- H+ [periplasm] + L-Proline [periplasm] => H+ [cytosol] + L-Proline [cytosol]. L-proline reversible transport via proton symport (periplasm), encoded by k141_1_18 or k141_24_116.
- Sodium [periplasm] + L-Proline [periplasm] => Sodium [cytosol] + L-Proline [cytosol]. Na+/Proline-L symporter (periplasm), encoded by k141_46_211.
- ATP [cytosol] + H2O [cytosol] + Putrescine [periplasm] => ADP [cytosol] + H+ [cytosol] + Phosphate [cytosol] + Putrescine [cytosol]. Putrescine transport via ABC system (periplasm) (EC 3.6.3.31), encoded by k141_37_39 or k141_40_73 or k141_43_11 or k141_46_284 or k141_50_39 or (k141_1_52 and k141_43_11) or (k141_37_39 and k141_40_113).
- H+ [periplasm] + Putrescine [periplasm] => H+ [cytosol] + Putrescine [cytosol]. Putrescine transport in via proton symport, encoded by k141_37_193.
- Quinate [periplasm] <=> Quinate [cytosol]. Quinate transport (periplasm), no gene assigned.
- H+ [periplasm] + Quinate [periplasm] => H+ [cytosol] + Quinate [cytosol]. Quinateproton symport transport, encoded by k141_46_148.
- 3 hydroxy 5Z 8Z tetradecedienic acid [periplasm] <=> 3 hydroxy 5Z 8Z tetradecedienic acid [cytosol]. R 3 Hydroxy acid transport diffusion C142   periplasm, no gene assigned.
- ATP [cytosol] + H2O [cytosol] + D-Ribose [periplasm] => ADP [cytosol] + H+ [cytosol] + Phosphate [cytosol] + D-Ribose [cytosol]. D-ribose transport via ABC system (periplasm) (EC 3.6.3.17), encoded by k141_46_39 or (k141_24_94 and k141_46_39) or (k141_24_94 and k141_24_95 and k141_24_97) or (k141_24_95 and k141_24_96 and k141_24_97) or (k141_24_95 and k141_24_97 and k141_46_39) or (k141_24_95 and k141_31_96 and k141_4_58) or (k141_24_94 and k141_24_95 and k141_24_96 and k141_24_97).
- ATP [cytosol] + H2O [cytosol] + Salmochelin-S4 [cytosol] => ADP [cytosol] + H+ [cytosol] + Phosphate [cytosol] + Salmochelin-S4 [periplasm]. Salmochelin S4 transport via ABC system periplasm, encoded by k141_1_41.
- H+ [periplasm] + Shikimate [periplasm] => H+ [cytosol] + Shikimate [cytosol]. Shikimate transport in via proton symport (periplasm), encoded by k141_46_148.
- ATP [cytosol] + H2O [cytosol] + Sulfite [periplasm] => ADP [cytosol] + H+ [cytosol] + Phosphate [cytosol] + Sulfite [cytosol]. Sulfite transport via ABC system (periplasm), encoded by k141_37_177 or (k141_31_100 and k141_40_113).
- Phosphoenolpyruvate [cytosol] + Sucrose [periplasm] => Pyruvate [cytosol] + Sucrose 6-phosphate [cytosol]. Sucrose transport via PEP:Pyr  (periplasm), encoded by k141_34_10 or k141_9_4.
- H+ [periplasm] + Thymine [periplasm] => H+ [cytosol] + Thymine [cytosol]. Thymine transport out via proton antiport  periplasm, encoded by k141_4_20.
- 2 4 6 Trinitrotoluene [periplasm] => 2 4 6 Trinitrotoluene [cytosol]. Trinitrotoluene transport via diffusion  periplasm to cytosol  irreversible, no gene assigned.
- Phosphoenolpyruvate [cytosol] + Trehalose [periplasm] => Pyruvate [cytosol] + Alpha,alpha'-Trehalose 6-phosphate [cytosol]. Trehalose transport via PEP:Pyr PTS (periplasm) (EC 2.7.1.69), encoded by k141_34_10.
- H+ [periplasm] + L-Tryptophan [periplasm] => H+ [cytosol] + L-Tryptophan [cytosol]. L-tryptophan reversible transport via proton symport (periplasm), encoded by k141_1_18.
- H+ [periplasm] + L-Tyrosine [periplasm] => H+ [cytosol] + L-Tyrosine [cytosol]. L-tyrosine reversible transport via proton symport (periplasm), encoded by k141_1_18.
- 4-Hydroxybenzoate [periplasm] + H+ [periplasm] => 4-Hydroxybenzoate [cytosol] + H+ [cytosol]. UHBZ1t LPAREN pp RPAREN, encoded by k141_40_64.
- H+ [periplasm] + Urate [periplasm] => H+ [cytosol] + Urate [cytosol]. Uric acid transporter, encoded by k141_55_42.
- H+ [periplasm] + Uracil [periplasm] => H+ [cytosol] + Uracil [cytosol]. Uracil transport in via proton symport (periplasm), encoded by k141_55_21 or k141_55_42.
- Urea [periplasm] <=> Urea [cytosol]. Urea transport via facilitate diffusion (periplasm), encoded by k141_34_11.
- H+ [periplasm] + Xanthine [periplasm] => H+ [cytosol] + Xanthine [cytosol]. Xanthine transport in via proton symport (periplasm), encoded by k141_55_21 or k141_55_42.
- Xanthine [periplasm] <=> Xanthine [cytosol]. Xanthine reversible transport (periplasm), no gene assigned.
- ATP [cytosol] + H2O [cytosol] + D-Xylose [periplasm] => ADP [cytosol] + H+ [cytosol] + Phosphate [cytosol] + D-Xylose [cytosol]. D-xylose transport via ABC system (periplasm), encoded by (k141_46_38 and k141_46_39) or (k141_46_38 and k141_46_39 and k141_46_40).
- H+ [periplasm] + D-Xylose [periplasm] => H+ [cytosol] + D-Xylose [cytosol]. D-xylose transport in via proton symport (periplasm), encoded by k141_9_3.
- ATP [cytosol] + H2O [cytosol] + (2R,4S)-2-methyl-2,3,3,4-tetrahydroxytetrahydrofuran [periplasm] => ADP [cytosol] + H+ [cytosol] + (2R,4S)-2-methyl-2,3,3,4-tetrahydroxytetrahydrofuran [cytosol] + Phosphate [cytosol]. Autoinducer-2 ABC transporter, encoded by k141_24_94 and k141_46_154.
- (2R,4S)-2-methyl-2,3,3,4-tetrahydroxytetrahydrofuran [cytosol] => (2R,4S)-2-methyl-2,3,3,4-tetrahydroxytetrahydrofuran [periplasm]. Quorum signal AI-2 exporter, no gene assigned.
- Arsenate [periplasm] + H+ [periplasm] => Arsenate [cytosol] + H+ [cytosol]. Arsenate reversible transport via symport (periplasm), encoded by k141_55_27.
- Arsenate [cytosol] + Sodium [periplasm] => Arsenate [periplasm] + Sodium [cytosol]. Arsenate transporter via sodium antiport (periplasm), encoded by k141_50_28.
- ATP [cytosol] + D-Carnitine [periplasm] + H2O [cytosol] => ADP [cytosol] + D-Carnitine [cytosol] + H+ [cytosol] + Phosphate [cytosol]. D-carnitine transport via ABC system (periplasm), encoded by k141_1_10.
- D-Carnitine [cytosol] + L-Carnitine [periplasm] => D-Carnitine [periplasm] + L-Carnitine [cytosol]. L-carnitine/D-carnitine antiporter (periplasm), no gene assigned.
- D-Carnitine [periplasm] + H+ [periplasm] => D-Carnitine [cytosol] + H+ [cytosol]. D-carnitine outward transport (H+ antiport), encoded by k141_24_116.
- ATP [cytosol] + Chromate [periplasm] + H2O [cytosol] => ADP [cytosol] + Chromate [cytosol] + H+ [cytosol] + Phosphate [cytosol]. Chromate transport via ABC system (periplasm), encoded by k141_37_177 or (k141_31_100 and k141_40_113).
- Chromate [cytosol] + H+ [periplasm] => Chromate [periplasm] + H+ [cytosol]. Chromate transport out via proton antiport (cytoplasm to periplasm), no gene assigned.
- ATP [cytosol] + L-Cysteine [cytosol] + H2O [cytosol] => ADP [cytosol] + L-Cysteine [periplasm] + H+ [cytosol] + Phosphate [cytosol]. L-cysteine export via ABC system (cytoplasm to periplasm) (EC 3.6.3.21), encoded by k141_4_52 or (k141_1_42 and k141_4_52) or (k141_4_52 and k141_55_47).
- ATP [cytosol] + L-Cysteine [periplasm] + H2O [cytosol] => ADP [cytosol] + L-Cysteine [cytosol] + H+ [cytosol] + Phosphate [cytosol]. L-cysteine uptake via ABC system (periplasm) (EC 3.6.3.21), encoded by (k141_24_50 and k141_24_51 and k141_24_53) or (k141_24_50 and k141_24_51 and k141_43_5).
- D Arabinose [periplasm] + ATP [cytosol] + H2O [cytosol] => ADP [cytosol] + D Arabinose [cytosol] + H+ [cytosol] + Phosphate [cytosol]. D-arabinose transport via ABC system (periplasm), encoded by k141_46_39 or k141_46_42.
- D Arabinose [cytosol] + H+ [periplasm] => D Arabinose [periplasm] + H+ [cytosol]. D-arabinose transport via proton antiport (periplasm), no gene assigned.
- D Arabinose [periplasm] + H+ [periplasm] => D Arabinose [cytosol] + H+ [cytosol]. D-arabinose transport via proton symport (periplasm), encoded by k141_9_3.
- ATP [cytosol] + Glycine betaine [periplasm] + H2O [cytosol] => ADP [cytosol] + Glycine betaine [cytosol] + H+ [cytosol] + Phosphate [cytosol]. Glycine betaine transport via ABC system (periplasm), encoded by k141_31_100.
- Glycine betaine [cytosol] + H+ [periplasm] => Glycine betaine [periplasm] + H+ [cytosol]. Glycine betaine transport via proton antiport (periplasm), no gene assigned.
- Glycine betaine [periplasm] + H+ [periplasm] => Glycine betaine [cytosol] + H+ [cytosol]. Glycine betaine transport via proton symport (periplasm), encoded by k141_24_116.
- Glycine [periplasm] + H+ [periplasm] => Glycine [cytosol] + H+ [cytosol]. Glycine transport in via proton symport (periplasm), encoded by k141_1_22.
- Glycine [cytosol] <=> Glycine [periplasm]. Glycine transport via facillitated diffusion, encoded by k141_34_11.
- ATP [cytosol] + Reduced glutathione [cytosol] + H2O [cytosol] => ADP [cytosol] + Reduced glutathione [periplasm] + H+ [cytosol] + Phosphate [cytosol]. Glutathione export via ABC system (cytoplasm to periplasm), encoded by k141_1_42 or k141_4_52 or (k141_1_42 and k141_4_52) or (k141_4_52 and k141_55_47).
- ATP [cytosol] + Reduced glutathione [periplasm] + H2O [cytosol] => ADP [cytosol] + Reduced glutathione [cytosol] + H+ [cytosol] + Phosphate [cytosol]. Reduced glutathione via ABC system (periplasm), encoded by (k141_40_55 and k141_40_56 and k141_40_94) or (k141_40_55 and k141_40_56 and k141_40_57 and k141_40_94).
- ATP [cytosol] + H2O [cytosol] + L-Isoleucine [periplasm] => ADP [cytosol] + H+ [cytosol] + L-Isoleucine [cytosol] + Phosphate [cytosol]. L-isoleucine transport via ABC system (periplasm), encoded by (k141_46_154 and k141_46_155) or (k141_24_107 and k141_24_109 and k141_24_52) or (k141_46_154 and k141_46_155 and k141_46_157).
- H+ [periplasm] + L-Isoleucine [cytosol] => H+ [cytosol] + L-Isoleucine [periplasm]. L-isoleucine transport out via proton antiport (periplasm), encoded by k141_44_15.
- H+ [periplasm] + L-Isoleucine [periplasm] => H+ [cytosol] + L-Isoleucine [cytosol]. L-isoleucine reversible transport via proton symport (periplasm), encoded by k141_31_76.
- H+ [periplasm] + Lactose [cytosol] => H+ [cytosol] + Lactose [periplasm]. Lactose transport via proton aniport (periplasm), no gene assigned.
- H+ [periplasm] + Lactose [periplasm] => H+ [cytosol] + Lactose [cytosol]. Lactose transport via proton symport (periplasm), encoded by k141_24_23.
- ATP [cytosol] + H2O [cytosol] + L-Leucine [periplasm] => ADP [cytosol] + H+ [cytosol] + L-Leucine [cytosol] + Phosphate [cytosol]. L-leucine transport via ABC system (periplasm), encoded by (k141_46_154 and k141_46_155) or (k141_24_107 and k141_24_109 and k141_24_52) or (k141_46_154 and k141_46_155 and k141_46_157) or (k141_46_152 and k141_46_154 and k141_46_155 and k141_46_156 and k141_46_157).
- H+ [periplasm] + L-Leucine [cytosol] => H+ [cytosol] + L-Leucine [periplasm]. L-leucine transport out via proton antiport (periplasm), encoded by k141_44_15.
- H+ [periplasm] + L-Leucine [periplasm] => H+ [cytosol] + L-Leucine [cytosol]. L-leucine reversible transport via proton symport (periplasm), encoded by k141_31_76.
- ATP [cytosol] + H2O [cytosol] + L-Methionine [periplasm] => ADP [cytosol] + H+ [cytosol] + L-Methionine [cytosol] + Phosphate [cytosol]. L-methionine transport via ABC system (periplasm), encoded by (k141_18_7 and k141_18_8) or (k141_18_8 and k141_18_9) or (k141_24_107 and k141_24_109 and k141_24_52).
- H+ [periplasm] + L-Methionine [cytosol] => H+ [cytosol] + L-Methionine [periplasm]. L-methionine tranport out via proton antiport (periplasm), encoded by k141_44_15.
- Manganese [cytosol] => Manganese [periplasm]. Manganese transport in via permease (no H+), encoded by k141_34_32.
- H+ [periplasm] + Manganese [periplasm] => H+ [cytosol] + Manganese [cytosol]. Manganese (Mn+2) transport in via proton symport (periplasm), encoded by k141_37_80 or k141_4_63.
- ATP [cytosol] + H2O [cytosol] + Spermidine [periplasm] => ADP [cytosol] + H+ [cytosol] + Phosphate [cytosol] + Spermidine [cytosol]. Spermidine transport via ABC system (periplasm) (EC 3.6.3.31), encoded by k141_37_39 or k141_40_73 or k141_46_284 or k141_50_39 or (k141_1_52 and k141_43_11) or (k141_37_39 and k141_40_113).
- H+ [periplasm] + Spermidine [cytosol] => H+ [cytosol] + Spermidine [periplasm]. Spermidine transport out via proton antiport (periplasm), no gene assigned.
- ATP [cytosol] + H2O [cytosol] + L-Threonine [periplasm] => ADP [cytosol] + H+ [cytosol] + Phosphate [cytosol] + L-Threonine [cytosol]. L-threonine transport via ABC system (periplasm), encoded by k141_46_154 and k141_46_155.
- H+ [periplasm] + L-Threonine [cytosol] => H+ [cytosol] + L-Threonine [periplasm]. L-threonine efflux transport via proton antiport (periplasm), encoded by k141_44_11.
- ATP [cytosol] + H2O [cytosol] + L-Valine [periplasm] => ADP [cytosol] + H+ [cytosol] + Phosphate [cytosol] + L-Valine [cytosol]. L-valine transport via ABC system (periplasm), encoded by (k141_46_154 and k141_46_155) or (k141_24_107 and k141_24_109 and k141_24_52) or (k141_46_154 and k141_46_155 and k141_46_157).
- H+ [periplasm] + L-Valine [cytosol] => H+ [cytosol] + L-Valine [periplasm]. L-valine transport out via proton antiport (periplasm), encoded by k141_44_15.
- H+ [periplasm] + L-Valine [periplasm] => H+ [cytosol] + L-Valine [cytosol]. L-valine reversible transport via proton symport (periplasm), encoded by k141_31_76.

Subsystem: Transport, Inner Membrane